Beta-alanine metabolism in Escherichia coli DEC8D
Subsystem of AGORA2 Escherichia coli DEC8D, a genome-scale metabolic model of Escherichia coli DEC8D, version 2.01. It holds 8 reactions and 19 genes.

- 4-Aminobutanal + Water + Nicotinamide adenine dinucleotide -> 4-Aminobutanoate + 2 proton + Nicotinamide adenine dinucleotide - reduced in the cytosol. Aminobutyraldehyde Dehydrogenase (EC 1.2.1.-, 1.2.1.19, 1.2.1.3), encoded by (WP_000183978.1 or WP_000115913.1 or WP_001075711.1 or WP_000153502.1) or ECDEC8D_RS15950 or (WP_001289165.1 or ECDEC8D_RS04835 or WP_000799956.1) or ECDEC8D_RS16070.
- 4-Aminobutanal + Water + Nicotinamide adenine dinucleotide phosphate <-> 4-Aminobutanoate + 2 proton + Nicotinamide adenine dinucleotide phosphate - reduced in the cytosol. 4-Aminobutyraldehyde:nad[c]+ oxidoreductase (EC 1.2.1.3), encoded by WP_000115913.1 or WP_001075711.1 or WP_000183978.1 or WP_000153502.1.
- L-aspartate + proton -> beta-alanine + Carbon dioxide in the cytosol. Aspartate 1-Decarboxylase (EC 4.1.1.11, 4.1.1.15), encoded by 868173.3.239.peg.
- Anserine + Water <-> 3-Methylhistidine + beta-alanine in the cytosol. beta-Alanyl-N(pai)-methyl-L-histidine hydrolase, encoded by WP_000444561.1.
- beta-Alanopine + Water + Nicotinamide adenine dinucleotide <-> beta-alanine + proton + Nicotinamide adenine dinucleotide - reduced + Pyruvate in the cytosol. N-(D-1-carboxyethyl)-beta-alanine:NAD+ oxidoreductase(beta-alanine-forming), encoded by WP_000624375.1 or ECDEC8D_RS24355 or ECDEC8D_RS24350.
- Water + N-Acetyl-beta-alanine <-> Acetate + beta-alanine in the cytosol. N-Acetyl-beta-alanine amidohydrolase, encoded by WP_000271153.1 or WP_001324786.1 or ECDEC8D_RS20465.
- beta-Alanyl-CoA <-> proton + Ammonium + acryloyl-CoA(4-) in the cytosol. beta-Alanyl-CoA cmmonia-lyase, encoded by ECDEC8D_RS02690 or WP_001230069.1.
- beta-Aminopropion aldehyde + Water + Nicotinamide adenine dinucleotide -> beta-alanine + 2 proton + Nicotinamide adenine dinucleotide - reduced in the cytosol. Beta-Aminopropion Aldehyde:NAD+ Oxidoreductase, encoded by (WP_000153502.1 or WP_000183978.1 or WP_000115913.1 or WP_001075711.1) or ECDEC8D_RS16070.

Genes: WP_000183978.1, WP_000115913.1, WP_001075711.1, WP_000153502.1, ECDEC8D_RS15950, WP_001289165.1, ECDEC8D_RS04835, WP_000799956.1, ECDEC8D_RS16070, 868173.3.239.peg, ECDEC8D_RS02690, WP_001230069.1, WP_000444561.1, WP_000624375.1, ECDEC8D_RS24355, ECDEC8D_RS24350, WP_000271153.1, WP_001324786.1, ECDEC8D_RS20465